One subsystem of filtered-Reactions.tbl (DriesClose/Validation-PaRMMoSaHN), a genome-scale metabolic model of an organism or community that the file does not name: 3 reactions and 1 gene.

1. UDP-N-acetyl-D-glucosamine 2-epimerase, EC 5.1.3.14
   H2O + UDP-N-acetylglucosamine → UDP + N-Acetyl-D-mannosamine  (cytosol)
   Genes: NOEMGP_17140

2. UDP-N-acetyl-D-glucosamine 2-epimerase, EC 5.1.3.14
   UDP-N-acetylglucosamine ⇌ UDP-N-acetyl-D-mannosamine  (cytosol)
   Genes: NOEMGP_17140

3. N-acetyl-D-mannosamine N-acetylmannosaminohydrolase, EC 5.1.3.14
   H2O + UDP-N-acetyl-D-mannosamine → UDP + N-Acetyl-D-mannosamine  (cytosol)
   Genes: NOEMGP_17140

Subsystem: Escherichia coli serotype O:1B/Salmonella enterica serotype O:42 O antigen biosynthesis